One subsystem of Path2Models BMID000000142050, a genome-scale metabolic model of Corynebacterium diphtheriae (strain 241): 2 reactions and 3 genes.
The model assigns no subsystems; reactions are grouped by the KEGG pathway of their KEGG reaction, so a group may be only a fragment of its pathway. Arrows are two-way because the pipeline did not curate directions.

- 2-oxoglutarate + L-phenylalanine ⇌ keto-phenylpyruvate + L-glutamate in the intracellular. L-Phenylalanine:2-oxoglutarate aminotransferase (EC 2.6.1.1, 2.6.1.24, 2.6.1.42, 2.6.1.5, 2.6.1.57, 2.6.1.58, 2.6.1.60, 2.6.1.7, 2.6.1.9), encoded by CD241_0176 or CD241_1503 or CD241_1614.
- pyruvate + L-phenylalanine ⇌ keto-phenylpyruvate + L-alanine zwitterion in the intracellular. L-phenylalanine:pyruvate aminotransferase (EC 2.6.1.58), encoded by CD241_0176 or CD241_1503 or CD241_1614.

Subsystem: Tropane, piperidine and pyridine alkaloid biosynthesis